PWY-8440 in an organism or community that the file does not name
Subsystem of Leptolyngbya_sp.O-77 (paromita98/RECONSTRUCTION-OF-GENOME-SCALE-METABOLIC-MODEL), a genome-scale metabolic model of an organism or community that the file does not name. It holds 15 reactions and 2 genes.

1. Adenosine:phosphate alpha-D-ribosyltransferase (rxn01138_c0), EC 2.4.2.1
   Phosphate + Adenosine <-> Adenine + Ribose 1-phosphate  (cytosol)
   Genes: NZ_AP017367_1_1898637_1899503

2. Deoxyadenosine:orthophosphate ribosyltransferase (rxn01859_c0), EC 2.4.2.1
   Phosphate + Deoxyadenosine <-> Adenine + deoxyribose-1-phosphate  (cytosol)
   Genes: NZ_AP017367_1_1898637_1899503

3. Deoxyguanosine:orthophosphate ribosyltransferase (rxn01446_c0), EC 2.4.2.1
   Phosphate + Deoxyguanosine <-> Guanine + deoxyribose-1-phosphate  (cytosol)
   Genes: NZ_AP017367_1_1898637_1899503

4. guanosine:phosphate alpha-D-ribosyltransferase (rxn01548_c0), EC 2.4.2.1
   Phosphate + Guanosine <-> Ribose 1-phosphate + Guanine  (cytosol)
   Genes: NZ_AP017367_1_1898637_1899503

5. inosine:phosphate alpha-D-ribosyltransferase (rxn01358_c0), EC 2.4.2.1
   Phosphate + Inosine <-> Ribose 1-phosphate + HYXN  (cytosol)
   Genes: NZ_AP017367_1_1898637_1899503

6. Deoxyinosine:orthophosphate ribosyltransferase (rxn01985_c0), EC 2.4.2.1
   Phosphate + Deoxyinosine <-> HYXN + deoxyribose-1-phosphate  (cytosol)
   Genes: NZ_AP017367_1_1898637_1899503

7. deoxyuridine:orthophosphate 2-deoxy-D-ribosyltransferase (rxn01799_c0), EC 2.4.2.1
   Phosphate + Deoxyuridine <-> Uracil + deoxyribose-1-phosphate  (cytosol)
   Genes: NZ_AP017367_1_1898637_1899503

8. purine-nucleoside:phosphate ribosyltransferase (rxn01684_c0), EC 2.4.2.1
   Phosphate + Nebularine <-> Ribose 1-phosphate + Purine  (cytosol)
   Genes: NZ_AP017367_1_1898637_1899503

9. 1,2-Ethanediol:NAD+ oxidoreductase (rxn01305_c0), EC 1.1.1.77
   NAD + 1,2-Ethanediol <-> H+ + NADH + Glycolaldehyde  (cytosol)
   Genes: NZ_AP017367_1_4647429_4644829

10. Propane-1,2-diol:NAD+ oxidoreductase (rxn01615_c0), EC 1.1.1.77
   NAD + 1,2-Propanediol <-> H+ + NADH + L-Lactaldehyde  (cytosol)
   Genes: NZ_AP017367_1_4647429_4644829

11. (S)-Propane-1,2-diol:NAD+ oxidoreductase (rxn15317_c0), EC 1.1.1.77
   NAD + (2S)-propane-1,2-diol <-> H+ + NADH + L-Lactaldehyde  (cytosol)
   Genes: NZ_AP017367_1_4647429_4644829

12. N-Ribosylnicotinamide:orthophosphate ribosyltransferase (rxn01646_c0), EC 2.4.2.1
   Phosphate + N-Ribosylnicotinamide -> H+ + Ribose 1-phosphate + Nicotinamide  (cytosol)
   Genes: NZ_AP017367_1_1898637_1899503

13. Nicotinate D-ribonucleoside:orthophosphate ribosyltransferase (rxn01647_c0), EC 2.4.2.1
   Phosphate + Nicotinate D-ribonucleoside -> H+ + Ribose 1-phosphate + Niacin  (cytosol)
   Genes: NZ_AP017367_1_1898637_1899503

14. Xanthosine:orthophosphate ribosyltransferase (rxn01649_c0), EC 2.4.2.1
   Phosphate + Xanthosine -> Ribose 1-phosphate + XAN  (cytosol)
   Genes: NZ_AP017367_1_1898637_1899503

15. (R)-Propane-1,2-diol:NAD+ oxidoreductase (rxn02209_c0), EC 1.1.1.77
   NAD + (R)-1,2-Propanediol <-> H+ + NADH + D-Lactaldehyde  (cytosol)
   Genes: NZ_AP017367_1_4647429_4644829

Genes: NZ_AP017367_1_1898637_1899503, NZ_AP017367_1_4647429_4644829